Pathway: Metabolic pathways - Sphingomonas qomolangmaensis (part 3 of 7)
KEGG pathway sqo01100
Organism: Sphingomonas qomolangmaensis (Prokaryotes > Bacteria > Alphaproteobacteria > Sphingomonas)
Projected from a reference pathway through KEGG orthologs, so not all of it need apply to this organism.

## Proline biosynthesis, glutamate => proline (module M00015, complete in this genome)
3) L-Glutamate 5-semialdehyde <=> (S)-1-Pyrroline-5-carboxylate. L-Glutamate 5-semialdehyde <=> (S)-1-Pyrroline-5-carboxylate + H2O (R03314). Non-enzymatic.
4) (S)-1-Pyrroline-5-carboxylate <=> L-Proline. L-Proline + NADP+ <=> (S)-1-Pyrroline-5-carboxylate + NADPH + H+ (R01251, EC 1.5.1.2). Catalysed by pyrroline-5-carboxylate reductase: NMP03_07160.

## Propanoyl-CoA metabolism, propanoyl-CoA => succinyl-CoA (module M00741, complete in this genome)
1) Propanoyl-CoA <=> (S)-Methylmalonyl-CoA. ATP + Propanoyl-CoA + HCO3- <=> ADP + Orthophosphate + (S)-Methylmalonyl-CoA (R01859, EC 6.4.1.3). Catalysed by propionyl-CoA carboxylase alpha subunit: NMP03_08480; propionyl-CoA carboxylase beta subunit: NMP03_08510.
2) (S)-Methylmalonyl-CoA <=> (R)-Methylmalonyl-CoA. (R)-Methylmalonyl-CoA <=> (S)-Methylmalonyl-CoA (R02765, EC 5.1.99.1). Catalysed by methylmalonyl-CoA/ethylmalonyl-CoA epimerase: mce (NMP03_08505).
3) (R)-Methylmalonyl-CoA <=> Succinyl-CoA (R00833, EC 5.4.99.2). Catalysed by methylmalonyl-CoA mutase: scpA (NMP03_08495).

## Assimilatory nitrate reduction, nitrate => ammonia (module M00531, complete in this genome)
1) Nitrate <=> Nitrite. Nitrite + Acceptor + H2O <=> Nitrate + Reduced acceptor (R00798, EC 1.7.99.-). Catalysed by assimilatory nitrate reductase catalytic subunit: NMP03_09345.
2) Nitrite <=> Ammonia. Ammonia + 3 NAD+ + 2 H2O <=> Nitrite + 3 NADH + 3 H+ (R00787, EC 1.7.1.4). Catalysed by nitrite reductase [NAD(P)H] small subunit: nirD (NMP03_09340); nitrite reductase [NAD(P)H] large subunit: nirB (NMP03_09335). Alternatively: Ammonia + 3 NADP+ + 2 H2O <=> Nitrite + 3 NADPH + 3 H+ (R00789, EC 1.7.1.4). Catalysed by nitrite reductase [NAD(P)H] small subunit: nirD; nitrite reductase [NAD(P)H] large subunit: nirB.

## Arginine biosynthesis, ornithine => arginine (module M00844, complete in this genome)
1) Carbamoyl phosphate + L-Ornithine <=> L-Citrulline. Carbamoyl phosphate + L-Ornithine <=> Orthophosphate + L-Citrulline (R01398, EC 2.1.3.3). Catalysed by ornithine carbamoyltransferase: argF (NMP03_00140).
2) L-Citrulline + L-Aspartate <=> N-(L-Arginino)succinate. ATP + L-Citrulline + L-Aspartate <=> AMP + Diphosphate + N-(L-Arginino)succinate (R01954, EC 6.3.4.5). Catalysed by argininosuccinate synthase: NMP03_11390.
3) N-(L-Arginino)succinate <=> L-Arginine + Fumarate. N-(L-Arginino)succinate <=> Fumarate + L-Arginine (R01086, EC 4.3.2.1). Catalysed by argininosuccinate lyase: argH (NMP03_13820).

## GDP-Man biosynthesis, Fru-6P => GDP-Man (module M01000, complete in this genome)
1) D-Fructose 6-phosphate <=> D-Mannose 6-phosphate. D-Mannose 6-phosphate <=> D-Fructose 6-phosphate (R00772, EC 5.3.1.8). Catalysed by mannose-6-phosphate isomerase: NMP03_08830; mannose-1-phosphate guanylyltransferase / mannose-6-phosphate isomerase: NMP03_01660.
2) D-Mannose 6-phosphate <=> D-Mannose 1-phosphate (R01818, EC 5.4.2.8). Catalysed by phosphomannomutase: NMP03_10015.
3) D-Mannose 1-phosphate <=> GDP-mannose. GTP + D-Mannose 1-phosphate <=> Diphosphate + GDP-mannose (R00885, EC 2.7.7.13). Catalysed by mannose-1-phosphate guanylyltransferase / mannose-6-phosphate isomerase: NMP03_01660.

## GDP-6-deoxy-Tal biosynthesis, GDP-Man => GDP-6-deoxy-Tal (module M01019, complete in this genome)
1) GDP-mannose <=> GDP-4-dehydro-6-deoxy-D-mannose. GDP-mannose <=> GDP-4-dehydro-6-deoxy-D-mannose + H2O (R00888, EC 4.2.1.47). Catalysed by GDPmannose 4,6-dehydratase: gmd (NMP03_13455).
2) GDP-4-dehydro-6-deoxy-D-mannose <=> GDP-6-deoxy-D-talose. GDP-6-deoxy-D-talose + NAD+ <=> GDP-4-dehydro-6-deoxy-D-mannose + NADH + H+ (R03396, EC 1.1.1.135). Catalysed by GDP-6-deoxy-D-talose 4-dehydrogenase: NMP03_13460. Alternatively: GDP-6-deoxy-D-talose + NADP+ <=> GDP-4-dehydro-6-deoxy-D-mannose + NADPH + H+ (R03398, EC 1.1.1.135). Catalysed by GDP-6-deoxy-D-talose 4-dehydrogenase: NMP03_13460.

## Cysteine biosynthesis, serine => cysteine (module M00021, complete in this genome)
1) L-Serine <=> O-Acetyl-L-serine. L-Serine + Acetyl-CoA <=> O-Acetyl-L-serine + CoA (R00586, EC 2.3.1.30). Catalysed by serine O-acetyltransferase: NMP03_06905.
2) O-Acetyl-L-serine + Hydrogen sulfide <=> L-Cysteine. O-Acetyl-L-serine + Hydrogen sulfide <=> L-Cysteine + Acetate (R00897, EC 2.5.1.47). Catalysed by cysteine synthase: NMP03_00620, cysK (NMP03_05825).

## Glutathione biosynthesis, glutamate => glutathione (module M00118, complete in this genome)
1) L-Glutamate <=> gamma-L-Glutamyl-L-cysteine. ATP + L-Glutamate + L-Cysteine <=> ADP + Orthophosphate + gamma-L-Glutamyl-L-cysteine (R00894, EC 6.3.2.2). Catalysed by glutamate---cysteine ligase: NMP03_13155.
2) gamma-L-Glutamyl-L-cysteine <=> Glutathione. ATP + gamma-L-Glutamyl-L-cysteine + Glycine <=> ADP + Orthophosphate + Glutathione (R00497, EC 6.3.2.3). Catalysed by glutathione synthase: gshB (NMP03_10635).

## CAM (Crassulacean acid metabolism), light (module M00169, complete in this genome)
1) (S)-Malate <=> Pyruvate + CO2. (S)-Malate + NADP+ <=> Pyruvate + CO2 + NADPH + H+ (R00216, EC 1.1.1.40). Catalysed by malate dehydrogenase (oxaloacetate-decarboxylating)(NADP+): NMP03_06830.
2) Pyruvate <=> Phosphoenolpyruvate. ATP + Pyruvate + Orthophosphate <=> AMP + Phosphoenolpyruvate + Diphosphate (R00206, EC 2.7.9.1). Catalysed by pyruvate, orthophosphate dikinase: ppdK (NMP03_09230).

## Proline degradation, proline => glutamate (module M00970, complete in this genome)
1) L-Proline <=> (S)-1-Pyrroline-5-carboxylate. L-Proline + Quinone <=> (S)-1-Pyrroline-5-carboxylate + Hydroquinone (R01253, EC 1.5.5.2). Catalysed by RHH-type transcriptional regulator, proline utilization regulon repressor / proline dehydrogenase / delta 1-pyrroline-5-carboxylate dehydrogenase: putA (NMP03_09590).
2) (S)-1-Pyrroline-5-carboxylate <=> L-Glutamate 5-semialdehyde. L-Glutamate 5-semialdehyde <=> (S)-1-Pyrroline-5-carboxylate + H2O (R03314). Non-enzymatic.
3) L-Glutamate 5-semialdehyde <=> L-Glutamate. L-Glutamate 5-semialdehyde + NADP+ + H2O <=> L-Glutamate + NADPH + H+ (R13148, EC 1.2.1.88). Catalysed by RHH-type transcriptional regulator, proline utilization regulon repressor / proline dehydrogenase / delta 1-pyrroline-5-carboxylate dehydrogenase: putA.

## UDP-GlcA/GalA biosynthesis, UDP-Glc => UDP-GlcA => UDP-GalA (module M00999, complete in this genome)
1) UDP-glucose <=> UDP-glucuronate. UDP-glucose + H2O + 2 NAD+ <=> UDP-glucuronate + 2 NADH + 2 H+ (R00286, EC 1.1.1.22). Catalysed by UDPglucose 6-dehydrogenase: NMP03_01835, NMP03_14520, NMP03_14750.
2) UDP-glucuronate <=> UDP-D-galacturonate (R01385, EC 5.1.3.6). Catalysed by UDP-glucuronate 4-epimerase: NMP03_01905.

## UDP-ManNAcA biosynthesis, UDP-GlcNAc => UDP-ManNAcA (module M01014, complete in this genome)
1) UDP-N-acetyl-alpha-D-glucosamine <=> UDP-N-acetyl-D-mannosamine (R00420, EC 5.1.3.14). Catalysed by UDP-N-acetylglucosamine 2-epimerase (non-hydrolysing): wecB (NMP03_01900).
2) UDP-N-acetyl-D-mannosamine <=> UDP-N-acetyl-D-mannosaminouronate. UDP-N-acetyl-D-mannosamine + 2 NAD+ + H2O <=> UDP-N-acetyl-D-mannosaminouronate + 2 NADH + 2 H+ (R03317, EC 1.1.1.336). Catalysed by UDP-N-acetyl-D-mannosaminuronic acid dehydrogenase: wecC (NMP03_01895).

## Reductive pentose phosphate cycle (Calvin cycle) (module M00165, partly present)
1) CO2 + D-Ribulose 1,5-bisphosphate <=> 3-Phospho-D-glycerate. Reaction R00024. No gene is listed for this step.
2) 3-Phospho-D-glycerate <=> 3-Phospho-D-glyceroyl phosphate. Reaction R01512 (NMP03_03380), as in step 4 of module M00003.
3) 3-Phospho-D-glyceroyl phosphate <=> D-Glyceraldehyde 3-phosphate. Reaction R01061 (gap), as in step 5 of module M00003.
4) D-Glyceraldehyde 3-phosphate <=> Glycerone phosphate. Reaction R01015 (tpiA), as in step 6 of module M00003.
5) D-Glyceraldehyde 3-phosphate + Glycerone phosphate <=> D-Fructose 1,6-bisphosphate. Reaction R01068 (NMP03_03390), as in step 7 of module M00003.
6) D-Fructose 1,6-bisphosphate <=> D-Fructose 6-phosphate. Reaction R00762 (NMP03_05600, glpX), as in step 8 of module M00003.
7) D-Fructose 6-phosphate + D-Glyceraldehyde 3-phosphate <=> D-Erythrose 4-phosphate + D-Xylulose 5-phosphate. Reaction R01067 (tkt), as in step 1 of module M00007.
8) D-Erythrose 4-phosphate + Glycerone phosphate <=> Sedoheptulose 1,7-bisphosphate. Sedoheptulose 1,7-bisphosphate <=> Glycerone phosphate + D-Erythrose 4-phosphate (R01829, EC 4.1.2.13). Catalysed by fructose-bisphosphate aldolase, class I: NMP03_03390.
9) From the product of step 7: D-Erythrose 4-phosphate + D-Fructose 6-phosphate <=> Sedoheptulose 7-phosphate + D-Glyceraldehyde 3-phosphate. Reaction R08575 (fsa), as in step 2 of module M00007.
10) From the product of step 8: Sedoheptulose 1,7-bisphosphate <=> Sedoheptulose 7-phosphate. Sedoheptulose 1,7-bisphosphate + H2O <=> Sedoheptulose 7-phosphate + Orthophosphate (R01845, EC 3.1.3.11, 3.1.3.37). Catalysed by fructose-1,6-bisphosphatase II / sedoheptulose-1,7-bisphosphatase: glpX.
11) Sedoheptulose 7-phosphate + D-Glyceraldehyde 3-phosphate <=> D-Ribose 5-phosphate + D-Xylulose 5-phosphate. Reaction R01641 (tkt), as in step 3 of module M00007.
12) D-Ribose 5-phosphate <=> D-Ribulose 5-phosphate. Reaction R01056 (rpiB), as in step 5 of module M00007.
13) From the product of step 11: D-Xylulose 5-phosphate <=> D-Ribulose 5-phosphate. Reaction R01529 (rpe), as in step 4 of module M00007.
14) D-Ribulose 5-phosphate <=> D-Ribulose 1,5-bisphosphate. Reaction R01523. No gene is listed for this step.

## Tetrahydrofolate biosynthesis, GTP => THF (module M00126, partly present)
1) GTP <=> Formamidopyrimidine nucleoside triphosphate. Reaction R00428 (folE), as in step 1 of module M00988.
2) Formamidopyrimidine nucleoside triphosphate <=> 2,5-Diaminopyrimidine nucleoside triphosphate. Reaction R05046 (folE), as in step 2 of module M00988.
3) 2,5-Diaminopyrimidine nucleoside triphosphate <=> 2,5-Diamino-6-(5'-triphosphoryl-3',4'-trihydroxy-2'-oxopentyl)-amino-4-oxopyrimidine. Reaction R05048 (folE), as in step 3 of module M00988.
4) 2,5-Diamino-6-(5'-triphosphoryl-3',4'-trihydroxy-2'-oxopentyl)-amino-4-oxopyrimidine <=> 7,8-Dihydroneopterin 3'-triphosphate. Reaction R04639 (folE), as in step 4 of module M00988.
5) 7,8-Dihydroneopterin 3'-triphosphate <=> Dihydroneopterin phosphate. Reaction R04638. No gene is listed for this step.
6) Dihydroneopterin phosphate <=> 7,8-Dihydroneopterin. Reaction R04621. No gene is listed for this step.
Alternative to steps 5-6: 7,8-Dihydroneopterin 3'-triphosphate <=> 7,8-Dihydroneopterin. 7,8-Dihydroneopterin 3'-triphosphate + 3 H2O <=> 7,8-Dihydroneopterin + 3 Orthophosphate (R04620, EC 3.1.3.1). Catalysed by alkaline phosphatase: NMP03_08405; alkaline phosphatase D: NMP03_02745.
7) 7,8-Dihydroneopterin <=> 6-(Hydroxymethyl)-7,8-dihydropterin. Reaction R03504. No gene is listed for this step.
8) 6-(Hydroxymethyl)-7,8-dihydropterin <=> 6-Hydroxymethyl-7,8-dihydropterin diphosphate. Reaction R03503. No gene is listed for this step.
9) From the product of step 7: 6-(Hydroxymethyl)-7,8-dihydropterin <=> Dihydropteroate. 6-(Hydroxymethyl)-7,8-dihydropterin + 4-Aminobenzoate <=> Dihydropteroate + H2O (R03066, EC 2.5.1.15). Catalysed by dihydropteroate synthase: folP (NMP03_14900).
10) From the product of step 8: 6-Hydroxymethyl-7,8-dihydropterin diphosphate <=> Dihydropteroate. 6-Hydroxymethyl-7,8-dihydropterin diphosphate + 4-Aminobenzoate <=> Diphosphate + Dihydropteroate (R03067, EC 2.5.1.15). Catalysed by dihydropteroate synthase: folP.
11) Dihydropteroate <=> Dihydrofolate. ATP + Dihydropteroate + L-Glutamate <=> ADP + Orthophosphate + Dihydrofolate (R02237, EC 6.3.2.12, 6.3.2.17). Catalysed by dihydrofolate synthase / folylpolyglutamate synthase: NMP03_05745.
12) Dihydrofolate <=> Tetrahydrofolate. Tetrahydrofolate + NAD+ <=> Dihydrofolate + NADH + H+ (R00936, EC 1.5.1.3). Catalysed by dihydrofolate reductase: NMP03_09860. Alternatively: Tetrahydrofolate + NADP+ <=> Dihydrofolate + NADPH + H+ (R00939, EC 1.5.1.3). Catalysed by dihydrofolate reductase: NMP03_09860.

## Pentose phosphate pathway (Pentose phosphate cycle) (module M00004, partly present)
1) beta-D-Glucose 6-phosphate <=> D-Glucono-1,5-lactone 6-phosphate. Reaction R02736 (zwf), as in step 1 of module M00008. Alternatively: beta-D-Glucose 6-phosphate + NAD+ <=> D-Glucono-1,5-lactone 6-phosphate + NADH + H+ (R10907, EC 1.1.1.363). Catalysed by glucose-6-phosphate 1-dehydrogenase: zwf.
2) D-Glucono-1,5-lactone 6-phosphate <=> 6-Phospho-D-gluconate. Reaction R02035 (pgl), as in step 2 of module M00008.
3) 6-Phospho-D-gluconate <=> D-Ribulose 5-phosphate. Reaction R01528 or R10221. No gene is listed for this step.
4) D-Ribulose 5-phosphate <=> D-Xylulose 5-phosphate. Reaction R01529 (rpe), as in step 4 of module M00007.
5) From the product of step 3: D-Ribulose 5-phosphate <=> D-Ribose 5-phosphate. Reaction R01056 (rpiB), as in step 5 of module M00007.
6) D-Ribose 5-phosphate + D-Xylulose 5-phosphate <=> Sedoheptulose 7-phosphate + D-Glyceraldehyde 3-phosphate. Reaction R01641 (tkt), as in step 3 of module M00007.
7) Sedoheptulose 7-phosphate + D-Glyceraldehyde 3-phosphate <=> D-Erythrose 4-phosphate + D-Fructose 6-phosphate. Reaction R08575 (fsa), as in step 2 of module M00007.
8) D-Erythrose 4-phosphate + D-Xylulose 5-phosphate <=> D-Fructose 6-phosphate + D-Glyceraldehyde 3-phosphate. Reaction R01067 (tkt), as in step 1 of module M00007.
9) D-Fructose 6-phosphate <=> alpha-D-Glucose 6-phosphate. alpha-D-Glucose 6-phosphate <=> D-Fructose 6-phosphate (R13199, EC 5.3.1.9). Catalysed by glucose-6-phosphate isomerase: pgi (NMP03_14850).
10) alpha-D-Glucose 6-phosphate <=> beta-D-Glucose 6-phosphate (R02739, EC 5.3.1.9). Catalysed by glucose-6-phosphate isomerase: pgi.

## Histidine biosynthesis, PRPP => histidine (module M00026, partly present)
1) 5-Phospho-alpha-D-ribose 1-diphosphate <=> 1-(5-Phospho-D-ribosyl)-ATP. 1-(5-Phospho-D-ribosyl)-ATP + Diphosphate <=> ATP + 5-Phospho-alpha-D-ribose 1-diphosphate (R01071, EC 2.4.2.17). Catalysed by ATP phosphoribosyltransferase: hisG (NMP03_11025).
2) 1-(5-Phospho-D-ribosyl)-ATP <=> Phosphoribosyl-AMP. Reaction R04035. No gene is listed for this step.
3) Phosphoribosyl-AMP <=> 5-(5-Phospho-D-ribosylaminoformimino)-1-(5-phosphoribosyl)-imidazole-4-carboxamide. Phosphoribosyl-AMP + H2O <=> 5-(5-Phospho-D-ribosylaminoformimino)-1-(5-phosphoribosyl)-imidazole-4-carboxamide (R04037, EC 3.5.4.19). Catalysed by phosphoribosyl-AMP cyclohydrolase: hisI (NMP03_05850).
4) 5-(5-Phospho-D-ribosylaminoformimino)-1-(5-phosphoribosyl)-imidazole-4-carboxamide <=> N-(5'-Phospho-D-1'-ribulosylformimino)-5-amino-1-(5''-phospho-D-ribosyl)-4-imidazolecarboxamide (R04640, EC 5.3.1.16). Catalysed by phosphoribosylformimino-5-aminoimidazole carboxamide ribotide isomerase: hisA (NMP03_08935).
5) N-(5'-Phospho-D-1'-ribulosylformimino)-5-amino-1-(5''-phospho-D-ribosyl)-4-imidazolecarboxamide <=> D-erythro-1-(Imidazol-4-yl)glycerol 3-phosphate. N-(5'-Phospho-D-1'-ribulosylformimino)-5-amino-1-(5''-phospho-D-ribosyl)-4-imidazolecarboxamide + L-Glutamine <=> D-erythro-1-(Imidazol-4-yl)glycerol 3-phosphate + 1-(5'-Phosphoribosyl)-5-amino-4-imidazolecarboxamide + L-Glutamate (R04558, EC 4.3.2.10). Catalysed by imidazole glycerol-phosphate synthase subunit HisF: hisF (NMP03_08940); imidazole glycerol-phosphate synthase subunit HisH: hisH (NMP03_08930).
6) D-erythro-1-(Imidazol-4-yl)glycerol 3-phosphate <=> 3-(Imidazol-4-yl)-2-oxopropyl phosphate. D-erythro-1-(Imidazol-4-yl)glycerol 3-phosphate <=> 3-(Imidazol-4-yl)-2-oxopropyl phosphate + H2O (R03457, EC 4.2.1.19). Catalysed by imidazoleglycerol-phosphate dehydratase: hisB (NMP03_08920).
7) 3-(Imidazol-4-yl)-2-oxopropyl phosphate <=> L-Histidinol phosphate. L-Histidinol phosphate + 2-Oxoglutarate <=> 3-(Imidazol-4-yl)-2-oxopropyl phosphate + L-Glutamate (R03243, EC 2.6.1.9). Catalysed by histidinol-phosphate aminotransferase: hisC (NMP03_13635).
8) L-Histidinol phosphate <=> L-Histidinol. L-Histidinol phosphate + H2O <=> L-Histidinol + Orthophosphate (R03013, EC 3.1.3.15). Catalysed by histidinol-phosphatase: NMP03_15800.
9) L-Histidinol <=> L-Histidinal. L-Histidinol + NAD+ <=> L-Histidinal + NADH + H+ (R03012, EC 1.1.1.23). Catalysed by histidinol dehydrogenase: hisD (NMP03_11020).
10) L-Histidinal <=> L-Histidine. L-Histidinal + H2O + NAD+ <=> L-Histidine + NADH + H+ (R01163, EC 1.1.1.23). Catalysed by histidinol dehydrogenase: hisD.

## Lysine biosynthesis, succinyl-DAP pathway, aspartate => lysine (module M00016, partly present)
1) L-Aspartate <=> 4-Phospho-L-aspartate. Reaction R00480 (NMP03_11870), as in step 1 of module M00018.
2) 4-Phospho-L-aspartate <=> L-Aspartate 4-semialdehyde. Reaction R02291 (NMP03_05235), as in step 2 of module M00018.
3) L-Aspartate 4-semialdehyde <=> (2S,4S)-4-Hydroxy-2,3,4,5-tetrahydrodipicolinate. L-Aspartate 4-semialdehyde + Pyruvate <=> (2S,4S)-4-Hydroxy-2,3,4,5-tetrahydrodipicolinate + H2O (R10147, EC 4.3.3.7). Catalysed by 4-hydroxy-tetrahydrodipicolinate synthase: dapA (NMP03_03860).
4) (2S,4S)-4-Hydroxy-2,3,4,5-tetrahydrodipicolinate <=> 2,3,4,5-Tetrahydrodipicolinate. 2,3,4,5-Tetrahydrodipicolinate + NAD+ + H2O <=> (2S,4S)-4-Hydroxy-2,3,4,5-tetrahydrodipicolinate + NADH + H+ (R04198, EC 1.17.1.8). Catalysed by 4-hydroxy-tetrahydrodipicolinate reductase: dapB (NMP03_14820). Alternatively: 2,3,4,5-Tetrahydrodipicolinate + NADP+ + H2O <=> (2S,4S)-4-Hydroxy-2,3,4,5-tetrahydrodipicolinate + NADPH + H+ (R04199, EC 1.17.1.8). Catalysed by 4-hydroxy-tetrahydrodipicolinate reductase: dapB.
5) 2,3,4,5-Tetrahydrodipicolinate <=> N-Succinyl-2-L-amino-6-oxoheptanedioate. Succinyl-CoA + 2,3,4,5-Tetrahydrodipicolinate + H2O <=> CoA + N-Succinyl-2-L-amino-6-oxoheptanedioate (R04365, EC 2.3.1.117). Catalysed by 2,3,4,5-tetrahydropyridine-2,6-dicarboxylate N-succinyltransferase: dapD (NMP03_09980).
6) N-Succinyl-2-L-amino-6-oxoheptanedioate <=> N-Succinyl-LL-2,6-diaminoheptanedioate. N-Succinyl-LL-2,6-diaminoheptanedioate + 2-Oxoglutarate <=> N-Succinyl-2-L-amino-6-oxoheptanedioate + L-Glutamate (R04475, EC 2.6.1.17). Catalysed by acetylornithine/N-succinyldiaminopimelate aminotransferase: NMP03_00135.
7) N-Succinyl-LL-2,6-diaminoheptanedioate <=> LL-2,6-Diaminoheptanedioate. N-Succinyl-LL-2,6-diaminoheptanedioate + H2O <=> Succinate + LL-2,6-Diaminoheptanedioate (R02734, EC 3.5.1.18). Catalysed by succinyl-diaminopimelate desuccinylase: dapE (NMP03_02020).
8) LL-2,6-Diaminoheptanedioate <=> meso-2,6-Diaminoheptanedioate. Reaction R02735. No gene is listed for this step.
9) meso-2,6-Diaminoheptanedioate <=> L-Lysine. meso-2,6-Diaminoheptanedioate <=> L-Lysine + CO2 (R00451, EC 4.1.1.20). Catalysed by diaminopimelate decarboxylase: NMP03_03090, lysA (NMP03_13830).

## Methionine biosynthesis, aspartate => homoserine => methionine (module M00017, partly present)
1) L-Aspartate <=> 4-Phospho-L-aspartate. Reaction R00480 (NMP03_11870), as in step 1 of module M00018.
2) 4-Phospho-L-aspartate <=> L-Aspartate 4-semialdehyde. Reaction R02291 (NMP03_05235), as in step 2 of module M00018.
3) L-Aspartate 4-semialdehyde <=> L-Homoserine. Reaction R01773 (NMP03_09895), as in step 3 of module M00018. Alternatively: Reaction R01775 (NMP03_09895), as in step 3 of module M00018.
4) L-Homoserine <=> O-Succinyl-L-homoserine. Succinyl-CoA + L-Homoserine <=> CoA + O-Succinyl-L-homoserine (R01777, EC 2.3.1.46). Catalysed by homoserine O-acetyltransferase/O-succinyltransferase: NMP03_13630.
5) O-Succinyl-L-homoserine <=> L-Cystathionine. Reaction R03260. No gene is listed for this step.
6) From the product of step 3: L-Homoserine <=> O-Phospho-L-homoserine. Reaction R01771 (thrB), as in step 4 of module M00018.
7) O-Phospho-L-homoserine <=> L-Cystathionine. Reaction R13363. No gene is listed for this step.
8) L-Cystathionine <=> L-Homocysteine. L-Cystathionine + H2O <=> L-Homocysteine + Ammonia + Pyruvate (R01286, EC 4.4.1.13). Catalysed by cysteine-S-conjugate beta-lyase: metC (NMP03_11415).
9) L-Homocysteine <=> L-Methionine. 5-Methyltetrahydrofolate + L-Homocysteine <=> Tetrahydrofolate + L-Methionine (R00946, EC 2.1.1.13). Catalysed by 5-methyltetrahydrofolate--homocysteine methyltransferase: NMP03_06745, NMP03_06750. Alternatively: 5-Methyltetrahydropteroyltri-L-glutamate + L-Homocysteine <=> Tetrahydropteroyltri-L-glutamate + L-Methionine (R04405, EC 2.1.1.14). Catalysed by 5-methyltetrahydropteroyltriglutamate--homocysteine methyltransferase: NMP03_05565.

## Cobalamin biosynthesis, cobyrinate a,c-diamide => cobalamin (module M00122, partly present)
1) Cob(II)yrinate a,c diamide <=> Adenosyl cobyrinate a,c diamide. 2 ATP + 2 Cob(II)yrinate a,c diamide + [Reduced NADPH---hemoprotein reductase] <=> 2 Triphosphate + 2 Adenosyl cobyrinate a,c diamide + [Oxidized NADPH---hemoprotein reductase] (R12184, EC 2.5.1.17). Catalysed by cob(I)alamin adenosyltransferase: NMP03_10190; cob(I)alamin adenosyltransferase: cobO (NMP03_00945).
2) Adenosyl cobyrinate a,c diamide <=> Adenosyl cobyrinate hexaamide. Adenosyl cobyrinate a,c diamide + 4 L-Glutamine + 4 ATP + 4 H2O <=> Adenosyl cobyrinate hexaamide + 4 L-Glutamate + 4 Orthophosphate + 4 ADP (R05225, EC 6.3.5.10). Catalysed by adenosylcobyric acid synthase: NMP03_00970.
3) Adenosyl cobyrinate hexaamide <=> Adenosyl cobinamide. ATP + Adenosyl cobyrinate hexaamide + (R)-1-Aminopropan-2-ol <=> ADP + Orthophosphate + Adenosyl cobinamide (R07302, EC 6.3.1.10). Catalysed by cobalamin biosynthesis protein CobC: NMP03_00940; adenosylcobinamide-phosphate synthase: cbiB (NMP03_00965).
4) Adenosyl cobinamide <=> Adenosyl cobinamide phosphate. Adenosyl cobinamide + ATP <=> Adenosyl cobinamide phosphate + ADP (R05221, EC 2.7.1.156). Catalysed by adenosylcobinamide kinase / adenosylcobinamide-phosphate guanylyltransferase: cobU (NMP03_00930). Alternatively: Adenosyl cobinamide + GTP <=> Adenosyl cobinamide phosphate + GDP (R06558, EC 2.7.1.156). Catalysed by adenosylcobinamide kinase / adenosylcobinamide-phosphate guanylyltransferase: cobU.
Alternative to steps 3-4: Adenosyl cobyrinate hexaamide <=> Adenosyl cobinamide phosphate. Adenosyl cobyrinate hexaamide + D-1-Aminopropan-2-ol O-phosphate + ATP <=> Adenosyl cobinamide phosphate + ADP + Orthophosphate (R06529, EC 6.3.1.10). Catalysed by cobalamin biosynthesis protein CobC: NMP03_00940; adenosylcobinamide-phosphate synthase: cbiB.
5) Adenosyl cobinamide phosphate <=> Adenosine-GDP-cobinamide. Adenosyl cobinamide phosphate + GTP <=> Adenosine-GDP-cobinamide + Diphosphate (R05222, EC 2.7.7.62). Catalysed by adenosylcobinamide kinase / adenosylcobinamide-phosphate guanylyltransferase: cobU.
6) New starting compound: Dimethylbenzimidazole <=> N1-(5-Phospho-alpha-D-ribosyl)-5,6-dimethylbenzimidazole. Nicotinate D-ribonucleotide + Dimethylbenzimidazole <=> Nicotinate + N1-(5-Phospho-alpha-D-ribosyl)-5,6-dimethylbenzimidazole + H+ (R04148, EC 2.4.2.21). Catalysed by nicotinate-nucleotide--dimethylbenzimidazole phosphoribosyltransferase: cobT (NMP03_00975).
7) N1-(5-Phospho-alpha-D-ribosyl)-5,6-dimethylbenzimidazole <=> alpha-Ribazole. Reaction R04594. No gene is listed for this step.
8) Adenosine-GDP-cobinamide + alpha-Ribazole <=> Cobamide coenzyme. Cobamide coenzyme + GMP <=> Adenosine-GDP-cobinamide + alpha-Ribazole (R05223, EC 2.7.8.26). Catalysed by adenosylcobinamide-GDP ribazoletransferase: NMP03_00980.

## Riboflavin biosynthesis, plants and bacteria, GTP => riboflavin/FMN/FAD (module M00125, partly present)
1) GTP <=> 2,5-Diamino-6-(5-phospho-D-ribosylamino)pyrimidin-4(3H)-one. GTP + 4 H2O <=> Formate + 2,5-Diamino-6-(5-phospho-D-ribosylamino)pyrimidin-4(3H)-one + 2 Orthophosphate (R00425, EC 3.5.4.25). Catalysed by GTP cyclohydrolase II: ribA (NMP03_12025); 3,4-dihydroxy 2-butanone 4-phosphate synthase / GTP cyclohydrolase II: ribB (NMP03_12670).
2) 2,5-Diamino-6-(5-phospho-D-ribosylamino)pyrimidin-4(3H)-one <=> 5-Amino-6-(5'-phosphoribosylamino)uracil. 2,5-Diamino-6-(5-phospho-D-ribosylamino)pyrimidin-4(3H)-one + H2O <=> 5-Amino-6-(5'-phosphoribosylamino)uracil + Ammonia (R03459, EC 3.5.4.26). Catalysed by diaminohydroxyphosphoribosylaminopyrimidine deaminase / 5-amino-6-(5-phosphoribosylamino)uracil reductase: ribD (NMP03_12660).
3) 5-Amino-6-(5'-phosphoribosylamino)uracil <=> 5-Amino-6-(5'-phospho-D-ribitylamino)uracil. 5-Amino-6-(5'-phospho-D-ribitylamino)uracil + NADP+ <=> 5-Amino-6-(5'-phosphoribosylamino)uracil + NADPH + H+ (R03458, EC 1.1.1.193). Catalysed by diaminohydroxyphosphoribosylaminopyrimidine deaminase / 5-amino-6-(5-phosphoribosylamino)uracil reductase: ribD.
4) 5-Amino-6-(5'-phospho-D-ribitylamino)uracil <=> 5-Amino-6-(1-D-ribitylamino)uracil. Reaction R07280. No gene is listed for this step.
5) New starting compound: D-Ribulose 5-phosphate <=> L-3,4-Dihydroxybutan-2-one 4-phosphate. D-Ribulose 5-phosphate <=> L-3,4-Dihydroxybutan-2-one 4-phosphate + Formate (R07281, EC 4.1.99.12). Catalysed by 3,4-dihydroxy 2-butanone 4-phosphate synthase / GTP cyclohydrolase II: ribB.
6) 5-Amino-6-(1-D-ribitylamino)uracil + L-3,4-Dihydroxybutan-2-one 4-phosphate <=> 6,7-Dimethyl-8-(D-ribityl)lumazine. 5-Amino-6-(1-D-ribitylamino)uracil + L-3,4-Dihydroxybutan-2-one 4-phosphate <=> 6,7-Dimethyl-8-(D-ribityl)lumazine + 2 H2O + Orthophosphate (R04457, EC 2.5.1.78). Catalysed by 6,7-dimethyl-8-ribityllumazine synthase: ribH (NMP03_12675).
7) 6,7-Dimethyl-8-(D-ribityl)lumazine <=> Riboflavin. 2 6,7-Dimethyl-8-(D-ribityl)lumazine <=> Riboflavin + 5-Amino-6-(1-D-ribitylamino)uracil (R00066, EC 2.5.1.9). Catalysed by riboflavin synthase: NMP03_12665.
8) Riboflavin <=> FMN. ATP + Riboflavin <=> ADP + FMN (R00549, EC 2.7.1.26). Catalysed by riboflavin kinase / FMN adenylyltransferase: NMP03_09865.
9) FMN <=> FAD. ATP + FMN <=> Diphosphate + FAD (R00161, EC 2.7.7.2). Catalysed by riboflavin kinase / FMN adenylyltransferase: NMP03_09865.

## C5 isoprenoid biosynthesis, non-mevalonate pathway (module M00096, partly present)
1) D-Glyceraldehyde 3-phosphate + Pyruvate <=> 1-Deoxy-D-xylulose 5-phosphate. Pyruvate + D-Glyceraldehyde 3-phosphate <=> 1-Deoxy-D-xylulose 5-phosphate + CO2 (R05636, EC 2.2.1.7). Catalysed by 1-deoxy-D-xylulose-5-phosphate synthase: dxs (NMP03_00900).
2) 1-Deoxy-D-xylulose 5-phosphate <=> 2-C-Methyl-D-erythritol 4-phosphate. 2-C-Methyl-D-erythritol 4-phosphate + NADP+ <=> 1-Deoxy-D-xylulose 5-phosphate + NADPH + H+ (R05688, EC 1.1.1.267). Catalysed by 1-deoxy-D-xylulose-5-phosphate reductoisomerase: NMP03_04155.
3) 2-C-Methyl-D-erythritol 4-phosphate <=> 4-(Cytidine 5'-diphospho)-2-C-methyl-D-erythritol. 2-C-Methyl-D-erythritol 4-phosphate + CTP <=> 4-(Cytidine 5'-diphospho)-2-C-methyl-D-erythritol + Diphosphate (R05633, EC 2.7.7.60). Catalysed by 2-C-methyl-D-erythritol 4-phosphate cytidylyltransferase / 2-C-methyl-D-erythritol 2,4-cyclodiphosphate synthase: NMP03_04405.
4) 4-(Cytidine 5'-diphospho)-2-C-methyl-D-erythritol <=> 2-Phospho-4-(cytidine 5'-diphospho)-2-C-methyl-D-erythritol. 4-(Cytidine 5'-diphospho)-2-C-methyl-D-erythritol + ATP <=> 2-Phospho-4-(cytidine 5'-diphospho)-2-C-methyl-D-erythritol + ADP (R05634, EC 2.7.1.148). Catalysed by 4-diphosphocytidyl-2-C-methyl-D-erythritol kinase: NMP03_04670.
5) 2-Phospho-4-(cytidine 5'-diphospho)-2-C-methyl-D-erythritol <=> 2-C-Methyl-D-erythritol 2,4-cyclodiphosphate. 2-Phospho-4-(cytidine 5'-diphospho)-2-C-methyl-D-erythritol <=> 2-C-Methyl-D-erythritol 2,4-cyclodiphosphate + CMP (R05637, EC 4.6.1.12). Catalysed by 2-C-methyl-D-erythritol 4-phosphate cytidylyltransferase / 2-C-methyl-D-erythritol 2,4-cyclodiphosphate synthase: NMP03_04405.
6) 2-C-Methyl-D-erythritol 2,4-cyclodiphosphate <=> 1-Hydroxy-2-methyl-2-butenyl 4-diphosphate. 2-C-Methyl-D-erythritol 2,4-cyclodiphosphate + 2 Reduced ferredoxin <=> 1-Hydroxy-2-methyl-2-butenyl 4-diphosphate + H2O + 2 Oxidized ferredoxin (R08689, EC 1.17.7.1). Catalysed by (E)-4-hydroxy-3-methylbut-2-enyl-diphosphate synthase: ispG (NMP03_13185). Alternatively: 1-Hydroxy-2-methyl-2-butenyl 4-diphosphate + H2O + Oxidized flavodoxin <=> 2-C-Methyl-D-erythritol 2,4-cyclodiphosphate + Reduced flavodoxin (R10859, EC 1.17.7.3). Catalysed by (E)-4-hydroxy-3-methylbut-2-enyl-diphosphate synthase: ispG.
7) 1-Hydroxy-2-methyl-2-butenyl 4-diphosphate <=> Isopentenyl diphosphate. 1-Hydroxy-2-methyl-2-butenyl 4-diphosphate + 2 Reduced ferredoxin + 2 H+ <=> Isopentenyl diphosphate + 2 Oxidized ferredoxin + H2O (R05884, EC 1.17.7.4). Catalysed by 4-hydroxy-3-methylbut-2-en-1-yl diphosphate reductase: ispH (NMP03_09160).
8) Isopentenyl diphosphate <=> Dimethylallyl diphosphate. Reaction R01123. No gene is listed for this step.

## Pimeloyl-ACP biosynthesis, BioC-BioH pathway, malonyl-ACP => pimeloyl-ACP (module M00572, partly present)
1) Malonyl-[acyl-carrier protein] <=> Malonyl-[acp] methyl ester. Reaction R09543. No gene is listed for this step.
2) Malonyl-[acp] methyl ester <=> 3-Ketoglutaryl-[acp] methyl ester. Malonyl-[acp] methyl ester + Malonyl-[acyl-carrier protein] <=> 3-Ketoglutaryl-[acp] methyl ester + CO2 + Acyl-carrier protein (R10115, EC 2.3.1.179). Catalysed by 3-oxoacyl-[acyl-carrier-protein] synthase II: fabF.
3) 3-Ketoglutaryl-[acp] methyl ester <=> 3-Hydroxyglutaryl-[acp] methyl ester. 3-Ketoglutaryl-[acp] methyl ester + NADPH + H+ <=> 3-Hydroxyglutaryl-[acp] methyl ester + NADP+ (R10116, EC 1.1.1.100). Catalysed by 3-oxoacyl-[acyl-carrier protein] reductase: fabG, NMP03_16055.
4) 3-Hydroxyglutaryl-[acp] methyl ester <=> Enoylglutaryl-[acp] methyl ester. 3-Hydroxyglutaryl-[acp] methyl ester <=> Enoylglutaryl-[acp] methyl ester + H2O (R10117, EC 4.2.1.59). Catalysed by 3-hydroxyacyl-[acyl-carrier-protein] dehydratase: fabZ.
5) Enoylglutaryl-[acp] methyl ester <=> Glutaryl-[acp] methyl ester. Enoylglutaryl-[acp] methyl ester + NADPH + H+ <=> Glutaryl-[acp] methyl ester + NADP+ (R10118, EC 1.3.1.10). Catalysed by enoyl-[acyl-carrier protein] reductase I: fabI.
6) Glutaryl-[acp] methyl ester <=> 3-Ketopimeloyl-[acp] methyl ester. Glutaryl-[acp] methyl ester + Malonyl-[acyl-carrier protein] <=> 3-Ketopimeloyl-[acp] methyl ester + CO2 + Acyl-carrier protein (R10119, EC 2.3.1.179). Catalysed by 3-oxoacyl-[acyl-carrier-protein] synthase II: fabF.
7) 3-Ketopimeloyl-[acp] methyl ester <=> 3-Hydroxypimeloyl-[acp] methyl ester. 3-Ketopimeloyl-[acp] methyl ester + NADPH + H+ <=> 3-Hydroxypimeloyl-[acp] methyl ester + NADP+ (R10120, EC 1.1.1.100). Catalysed by 3-oxoacyl-[acyl-carrier protein] reductase: fabG, NMP03_16055.
8) 3-Hydroxypimeloyl-[acp] methyl ester <=> Enoylpimeloyl-[acp] methyl ester. 3-Hydroxypimeloyl-[acp] methyl ester <=> Enoylpimeloyl-[acp] methyl ester + H2O (R10121, EC 4.2.1.59). Catalysed by 3-hydroxyacyl-[acyl-carrier-protein] dehydratase: fabZ.
9) Enoylpimeloyl-[acp] methyl ester <=> Pimeloyl-[acyl-carrier protein] methyl ester. Enoylpimeloyl-[acp] methyl ester + NADPH + H+ <=> Pimeloyl-[acyl-carrier protein] methyl ester + NADP+ (R10122, EC 1.3.1.10). Catalysed by enoyl-[acyl-carrier protein] reductase I: fabI.
10) Pimeloyl-[acyl-carrier protein] methyl ester <=> Pimeloyl-[acyl-carrier protein]. Reaction R09725. No gene is listed for this step.

## Leucine degradation, leucine => acetoacetate + acetyl-CoA (module M00036, partly present)
1) L-Leucine <=> 4-Methyl-2-oxopentanoate. L-Leucine + 2-Oxoglutarate <=> 4-Methyl-2-oxopentanoate + L-Glutamate (R01090, EC 2.6.1.42). Catalysed by branched-chain amino acid aminotransferase: NMP03_07175.
